One subsystem of AGORA2 Streptococcus pneumoniae GA49447, a genome-scale metabolic model of Streptococcus pneumoniae GA49447, version 2.01: 6 reactions and 4 genes.

1. L-arabinitol:NADP oxidoreductase, EC 1.1.1.21
   L-arabinitol + NADP+ <=> L-arabinose + H+ + NADPH  (cytosol)
   Genes: SPAR113_RS10650

2. L-arabinose isomerase, EC 5.3.1.4
   L-arabinose <=> L-Ribulose  (cytosol)

3. 2-dehydro-3-deoxygluconokinase, EC 2.7.1.178, 2.7.1.45
   2-Dehydro-3-deoxy-D-gluconate + ATP => 2-Dehydro-3-deoxy-D-gluconate 6-phosphate + ADP + H+  (cytosol)
   Genes: SPAR113_RS05325

4. L-ribulose-5-phosphate 3-epimerase, EC 5.1.3.22, 5.-.-.-
   L-Ribulose 5-phosphate <=> L-Xylulose 5-phosphate  (cytosol)
   Genes: 760854.3.2003_38.peg

5. L-ribulose-phosphate 4-epimerase, EC 5.1.3.4
   L-Ribulose 5-phosphate <=> D-xylulose 5-phosphate(2-)  (cytosol)
   Genes: SPAR113_RS13525

6. xylose isomerase, EC 5.3.1.5
   aldehydo-D-xylose <=> D-xylulose  (cytosol)

Genes: SPAR113_RS10650, SPAR113_RS05325, 760854.3.2003_38.peg, SPAR113_RS13525

Subsystem: Pentose and glucuronate interconversions